starting_model (opencobra/cobratoolbox): genome-scale metabolic model of Homo sapiens
File starting_model.mat in the GitHub repository opencobra/cobratoolbox.

The model has 3853 reactions, 2796 metabolites and 1900 genes. Metabolites by compartment: cytosol 998, extracellular space 429, mitochondrion 393, Golgi apparatus 284, endoplasmic reticulum 237, lysosome 217, peroxisome 143, nucleus 95.

Subsystems (reactions, genes):
- Transport, Extracellular: 537, 193
- Exchange/Demand reaction: 453, 0
- Transport, Mitochondrial: 191, 31
- Nucleotides: 167, 107
- Carnitine shuttle: 111, 6
- N-Glycan Biosynthesis: 108, 36
- Transport, Endoplasmic Reticular: 102, 4
- Transport, Peroxisomal: 80, 1
- Sphingolipid Metabolism: 78, 39
- Transport, Golgi Apparatus: 78, 12
- Keratan sulfate degradation: 75, 11
- Transport, Lysosomal: 72, 25
- Inositol Phosphate Metabolism: 67, 59
- Transport, Nuclear: 62, 0
- Keratan sulfate biosynthesis: 59, 21
- Steroid Metabolism: 58, 33
- Glycerophospholipid Metabolism: 51, 68
- R Group Synthesis: 50, 0
- Folate Metabolism: 50, 13
- Tyrosine metabolism: 49, 41
- Blood Group Biosynthesis: 46, 11
- Chondroitin / heparan sulfate biosynthesis: 45, 41
- Tryptophan metabolism: 44, 44
- Chondroitin sulfate degradation: 44, 10
- Cholesterol Metabolism: 43, 27
- Fatty Acid Metabolism: 42, 18
- Bile Acid Biosynthesis: 41, 16
- Fatty acid activation: 37, 8
- Glycosylphosphatidylinositol (GPI)-anchor biosynthesis: 36, 23
- Vitamin A Metabolism: 35, 15
- Arginine and Proline Metabolism: 33, 33
- Pyruvate Metabolism: 31, 40
- Glycolysis/Gluconeogenesis: 31, 79
- Glycine, Serine, and Threonine Metabolism: 30, 25
- Valine, Leucine, and Isoleucine Metabolism: 30, 28
- Fatty acid oxidation: 29, 5
- Heparan sulfate degradation: 27, 6
- Eicosanoid Metabolism: 25, 24
- Fatty acid elongation: 25, 5
- Aminosugar Metabolism: 24, 23
- Urea cycle/amino group metabolism: 24, 20
- NAD Metabolism: 23, 15
- Lysine Metabolism: 22, 31
- Reactions with no subsystem: 21, 1
- Starch and Sucrose Metabolism: 21, 27
- Cysteine Metabolism: 20, 15
- Exchange and demand reactions: 20, 0
- Pyrimidine Catabolism: 19, 14
- Fatty acid oxidation, peroxisome: 19, 6
- Pentose Phosphate Pathway: 18, 15
- Citric Acid Cycle: 17, 26
- N-Glycan Degradation: 16, 15
- Fructose and Mannose Metabolism: 16, 29
- CYP Metabolism: 15, 16
- O-Glycan Biosynthesis: 15, 23
- Glyoxylate and Dicarboxylate Metabolism: 15, 30
- Vitamin D: 14, 3
- Ubiquinone Biosynthesis: 14, 4
- Triacylglycerol Synthesis: 13, 24
- Miscellaneous: 13, 27
- Ascorbate and Aldarate Metabolism: 13, 13
- Glutamate metabolism: 12, 15
- Pentose and Glucuronate Interconversions: 12, 6
- Selenoamino acid metabolism: 12, 17
- Alanine and Aspartate Metabolism: 12, 13
- Biotin Metabolism: 12, 2
- Galactose metabolism: 12, 19
- beta-Alanine metabolism: 11, 20
- Propanoate Metabolism: 11, 17
- Purine Catabolism: 11, 6
- Glutathione Metabolism: 11, 16
- Histidine Metabolism: 11, 22
- Heme Biosynthesis: 10, 8
- IMP Biosynthesis: 10, 6
- Nucleic acid degradation: 9, 1
- Phenylalanine metabolism: 9, 13
- Limonene and pinene degradation: 9, 15
- Tetrahydrobiopterin: 9, 5
- Vitamin B6 Metabolism: 9, 4
- Pyrimidine Biosynthesis: 8, 6
- C5-Branched dibasic acid metabolism: 8, 3
- Taurine and hypotaurine metabolism: 7, 5
- Oxidative Phosphorylation: 7, 92
- ROS Detoxification: 6, 4
- CoA Biosynthesis: 6, 7
- Thiamine Metabolism: 6, 2
- Methionine Metabolism: 5, 11
- Alkaloid biosynthesis II: 5, 5
- Nucleotide Sugar Metabolism: 5, 2
- Hyaluronan Metabolism: 5, 6
- Riboflavin Metabolism: 4, 4
- CoA Catabolism: 4, 4
- Butanoate Metabolism: 3, 9
- Salvage Pathway: 3, 2
- D-alanine metabolism: 3, 3
- Stilbene, coumarine and lignin biosynthesis: 2, 2
- Heme Degradation: 2, 4
- Vitamin B12 Metabolism: 2, 1
- D-arg and D-orn metabolism: 2, 1
- Others: 2, 0
- Tyr, Phe, Trp Biosynthesis: 1, 1
- Demand: 1, 0

Biomass reaction biomass_reaction2: 20.6508 H2O [cytosol] + 20.7045 ATP(4-) [cytosol] + 0.385872 L-glutamate(1-) [cytosol] + 0.352607 L-aspartate(1-) [cytosol] + 0.0361171 GTP [cytosol] + 0.279425 L-asparagine [cytosol] + 0.505626 L-alanine [cytosol] + 0.0465708 L-cysteine [cytosol] + 0.325996 L-glutamine [cytosol] + 0.538891 Glycine [cytosol] + 0.392525 L-serine [cytosol] + 0.31269 L-threonine [cytosol] + 0.592114 L-lysinium(1+) [cytosol] + 0.35926 L-argininium(1+) [cytosol] + 0.412484 L-proline [cytosol] + 0.153018 L-methionine [cytosol] + 0.0233152 1-phosphatidyl-1D-myo-inositol(1-) [cytosol] + 0.0390356 CTP [cytosol] + 0.154463 Phosphatidylcholine [cytosol] + 0.0553736 phosphatidylethanolamine [cytosol] + 0.0204008 cholesterol [cytosol] + 0.0029144 phosphatidylglycerol(1-) [cytosol] + 0.0116576 cardiolipin [cytosol] + 0.053446 UTP [cytosol] + 0.00989831 dGTP [nucleus] + 0.00944217 dCTP [nucleus] + 0.0131825 dATP [nucleus] + 0.0130913 dTTP [nucleus] + 0.275194 D-Glucose 6-phosphate [cytosol] + 0.126406 L-histidine [cytosol] + 0.159671 L-tyrosine [cytosol] + 0.286078 L-isoleucine [cytosol] + 0.545544 L-leucine [cytosol] + 0.0133059 L-tryptophan [cytosol] + 0.259466 L-phenylalanine [cytosol] + 0.0058288 phosphatidylserine [cytosol] + 0.0174864 sphingomyelin betaine [cytosol] + 0.352607 L-valine [cytosol] => 20.6508 proton [cytosol] + 20.6508 ADP [cytosol] + 20.6508 hydrogenphosphate [cytosol]